Inositol phosphate metabolism in Spirochaeta smaragdinae (strain DSM 11293 / JCM 15392 / SEBR 4228)
Subsystem of Path2Models BMID000000140946, a genome-scale metabolic model of Spirochaeta smaragdinae (strain DSM 11293 / JCM 15392 / SEBR 4228). It holds 14 reactions and 16 genes.
The model assigns no subsystems; reactions are grouped by the KEGG pathway of their KEGG reaction, so a group may be only a fragment of its pathway. Arrows are two-way because the pipeline did not curate directions.

- glycerone phosphate <-> D-glyceraldehyde 3-phosphate in the intracellular. D-glyceraldehyde-3-phosphate aldose-ketose-isomerase (EC 5.3.1.1), encoded by Spirs_2443 or MetaCyc_GI0C_2479_MONOMER.
- H2O + 1D-myo-inositol 4-phosphate(2-) <-> myo-inositol + phosphate in the intracellular. 1D-myo-Inositol 4-phosphate phosphohydrolase (EC 3.1.3.25), encoded by Spirs_3133 or Spirs_3647.
- H2O + 1D-myo-inositol 3-phosphate(2-) <-> myo-inositol + phosphate in the intracellular. 1D-myo-Inositol 3-phosphate phosphohydrolase (EC 3.1.3.25), encoded by Spirs_3133 or Spirs_3647 or MetaCyc_GI0C_3178_MONOMER or MetaCyc_GI0C_3700_MONOMER.
- H(+) + NADH(2-) + 2,4,6/3,5-pentahydroxycyclohexanone <-> myo-inositol + NAD(+) in the intracellular. myo-Inositol:NAD+ 2-oxidoreductase (EC 1.1.1.18), encoded by Spirs_2579 or Spirs_2985 or Spirs_2990.
- H2O + 1D-myo-inositol 1-phosphate(2-) <-> myo-inositol + phosphate in the intracellular. 1D-myo-Inositol 1-phosphate phosphohydrolase (EC 3.1.3.25), encoded by Spirs_3133 or Spirs_3647 or MetaCyc_GI0C_3178_MONOMER or MetaCyc_GI0C_3700_MONOMER.
- H(+) + NADH(2-) + 2D-2,3,5/4,6-pentahydroxycyclohexanone <-> 1D-chiro-inositol + NAD(+) in the intracellular. D-chiro-inositol:NAD+ oxidoreductase (EC 1.1.1.18, 1.1.1.n6), encoded by Spirs_2579 or Spirs_2985 or Spirs_2990.
- scyllo-inositol + NAD(+) <-> H(+) + NADH(2-) + 2,4,6/3,5-pentahydroxycyclohexanone in the intracellular. scyllo-inositol:NAD+ oxidoreductase (EC 1.1.1.-), encoded by Spirs_1664.
- H(+) + 3D-3,5/4-trihydroxycyclohexane-1,2-dione + H2O <-> 2,4,6/3,5-pentahydroxycyclohexanone in the intracellular. 2,4,6/3,5-Pentahydroxycyclohexanone hydro-lyase (EC 4.2.1.44), encoded by Spirs_2986.
- 2,4,6/3,5-pentahydroxycyclohexanone <-> 2D-2,3,5/4,6-pentahydroxycyclohexanone in the intracellular. R09952 (EC 5.3.99.-, 5.3.99.n1), encoded by Spirs_1115.
- scyllo-inositol + NADP(+) <-> H(+) + NADPH + 2,4,6/3,5-pentahydroxycyclohexanone in the intracellular. scyllo-inositol:NADP+ oxidoreductase (EC 1.1.1.-), encoded by Spirs_1664.
- H(+) + 3D-3,5/4-trihydroxycyclohexane-1,2-dione + H2O <-> H(+) + 5-deoxy-D-glucuronate in the intracellular. 3D-(3,5/4)-Trihydroxycyclohexane-1,2-dione acylhydrolase (decyclizing) (EC 3.7.1.-, 3.7.1.n2), encoded by Spirs_2987.
- 5-dehydro-2-deoxy-D-gluconate <-> 5-deoxy-D-glucuronate in the intracellular. 5-Deoxy-glucuranate isomerase (EC 5.3.1.-, 5.3.1.n1), encoded by Spirs_2988.
- 3-oxopropanoate + glycerone phosphate <-> 6-phosphonato-5-dehydro-2-deoxy-D-gluconate(3-) in the intracellular. 2-Deoxy-5-keto-D-gluconic acid 6-phosphate Dihydroxyacetone phosphate-lyase (EC 4.1.2.13, 4.1.2.29), encoded by MetaCyc_GI0C_1399_MONOMER or MetaCyc_GI0C_2728_MONOMER.
- beta-D-glucose 6-phosphate(2-) <-> 1D-myo-inositol 3-phosphate(2-) in the intracellular. 1D-myo-inositol-3-phosphate lyase (isomerizing) (EC 5.5.1.4), no gene assigned.